Diacylglycerol O-acyltransferase 1 (gene DGAT1, UniProt O75907, HMDBP00243, locus 8q24.3); also called ACAT-related gene product 1, Diglyceride acyltransferase, Acyl-CoA retinol O-fatty-acyltransferase, ARAT, Retinol O-fatty-acyltransferase (part 108 of 114)

Organism: Homo sapiens

Associated metabolites
TG(18:3(6Z,9Z,12Z)/O-18:0/18:4(6Z,9Z,12Z,15Z)); TG(18:3(6Z,9Z,12Z)/O-18:0/20:4(8Z,11Z,14Z,17Z)); TG(18:3(6Z,9Z,12Z)/O-18:0/20:5(5Z,8Z,11Z,14Z,17Z)); TG(18:3(6Z,9Z,12Z)/O-18:0/22:5(7Z,10Z,13Z,16Z,19Z)); TG(18:3(6Z,9Z,12Z)/O-18:0/22:6(4Z,7Z,10Z,13Z,16Z,19Z)); TG(20:2n6/14:0/20:2n6); TG(20:2n6/14:0/20:3n6); TG(20:2n6/14:0/20:4(5Z,8Z,11Z,14Z)); TG(20:2n6/14:0/22:2(13Z,16Z)); TG(20:2n6/14:0/22:4(7Z,10Z,13Z,16Z)); TG(20:2n6/14:0/22:5(4Z,7Z,10Z,13Z,16Z)); TG(20:2n6/14:0/18:3(9Z,12Z,15Z)); TG(20:2n6/14:0/18:4(6Z,9Z,12Z,15Z)); TG(20:2n6/14:0/20:4(8Z,11Z,14Z,17Z)); TG(20:2n6/14:0/20:5(5Z,8Z,11Z,14Z,17Z)); TG(20:2n6/14:0/22:5(7Z,10Z,13Z,16Z,19Z)); TG(20:2n6/14:0/22:6(4Z,7Z,10Z,13Z,16Z,19Z)); TG(20:2n6/14:0/O-18:0); TG(20:2n6/15:0/20:2n6); TG(20:2n6/15:0/20:3n6); TG(20:2n6/15:0/20:4(5Z,8Z,11Z,14Z)); TG(20:2n6/15:0/22:2(13Z,16Z)); TG(20:2n6/15:0/22:4(7Z,10Z,13Z,16Z)); TG(20:2n6/15:0/22:5(4Z,7Z,10Z,13Z,16Z)); TG(20:2n6/15:0/18:3(9Z,12Z,15Z)); TG(20:2n6/15:0/18:4(6Z,9Z,12Z,15Z)); TG(20:2n6/15:0/20:4(8Z,11Z,14Z,17Z)); TG(20:2n6/15:0/20:5(5Z,8Z,11Z,14Z,17Z)); TG(20:2n6/15:0/22:5(7Z,10Z,13Z,16Z,19Z)); TG(20:2n6/15:0/22:6(4Z,7Z,10Z,13Z,16Z,19Z)); TG(20:2n6/15:0/O-18:0); TG(20:2n6/16:0/20:2n6); TG(20:2n6/16:0/20:3n6); TG(20:2n6/16:0/20:4(5Z,8Z,11Z,14Z)); TG(20:2n6/16:0/22:2(13Z,16Z)); TG(20:2n6/16:0/22:4(7Z,10Z,13Z,16Z)); TG(20:2n6/16:0/22:5(4Z,7Z,10Z,13Z,16Z)); TG(20:2n6/16:0/18:3(9Z,12Z,15Z)); TG(20:2n6/16:0/18:4(6Z,9Z,12Z,15Z)); TG(20:2n6/16:0/20:4(8Z,11Z,14Z,17Z)); TG(20:2n6/16:0/20:5(5Z,8Z,11Z,14Z,17Z)); TG(20:2n6/16:0/22:5(7Z,10Z,13Z,16Z,19Z)); TG(20:2n6/16:0/22:6(4Z,7Z,10Z,13Z,16Z,19Z)); TG(20:2n6/16:0/O-18:0); TG(20:2n6/18:0/20:2n6); TG(20:2n6/18:0/20:3n6); TG(20:2n6/18:0/20:4(5Z,8Z,11Z,14Z)); TG(20:2n6/18:0/22:2(13Z,16Z)); TG(20:2n6/18:0/22:4(7Z,10Z,13Z,16Z)); TG(20:2n6/18:0/22:5(4Z,7Z,10Z,13Z,16Z)); TG(20:2n6/18:0/18:3(9Z,12Z,15Z)); TG(20:2n6/18:0/18:4(6Z,9Z,12Z,15Z)); TG(20:2n6/18:0/20:4(8Z,11Z,14Z,17Z)); TG(20:2n6/18:0/20:5(5Z,8Z,11Z,14Z,17Z)); TG(20:2n6/18:0/22:5(7Z,10Z,13Z,16Z,19Z)); TG(20:2n6/18:0/22:6(4Z,7Z,10Z,13Z,16Z,19Z)); TG(20:2n6/18:0/O-18:0); TG(20:2n6/20:0/20:2n6); TG(20:2n6/20:0/20:3n6); TG(20:2n6/20:0/20:4(5Z,8Z,11Z,14Z)); TG(20:2n6/20:0/22:2(13Z,16Z)); TG(20:2n6/20:0/22:4(7Z,10Z,13Z,16Z)); TG(20:2n6/20:0/22:5(4Z,7Z,10Z,13Z,16Z)); TG(20:2n6/20:0/18:3(9Z,12Z,15Z)); TG(20:2n6/20:0/18:4(6Z,9Z,12Z,15Z)); TG(20:2n6/20:0/20:4(8Z,11Z,14Z,17Z)); TG(20:2n6/20:0/20:5(5Z,8Z,11Z,14Z,17Z)); TG(20:2n6/20:0/22:5(7Z,10Z,13Z,16Z,19Z)); TG(20:2n6/20:0/22:6(4Z,7Z,10Z,13Z,16Z,19Z)); TG(20:2n6/20:0/O-18:0); TG(20:2n6/22:0/20:2n6); TG(20:2n6/22:0/20:3n6); TG(20:2n6/22:0/20:4(5Z,8Z,11Z,14Z)); TG(20:2n6/22:0/22:2(13Z,16Z)); TG(20:2n6/22:0/22:4(7Z,10Z,13Z,16Z)); TG(20:2n6/22:0/22:5(4Z,7Z,10Z,13Z,16Z)); TG(20:2n6/22:0/18:3(9Z,12Z,15Z)); TG(20:2n6/22:0/18:4(6Z,9Z,12Z,15Z)); TG(20:2n6/22:0/20:4(8Z,11Z,14Z,17Z)); TG(20:2n6/22:0/20:5(5Z,8Z,11Z,14Z,17Z)); TG(20:2n6/22:0/22:5(7Z,10Z,13Z,16Z,19Z)); TG(20:2n6/22:0/22:6(4Z,7Z,10Z,13Z,16Z,19Z)); TG(20:2n6/22:0/O-18:0); TG(20:2n6/24:0/20:2n6); TG(20:2n6/24:0/20:3n6); TG(20:2n6/24:0/20:4(5Z,8Z,11Z,14Z)); TG(20:2n6/24:0/22:2(13Z,16Z)); TG(20:2n6/24:0/22:4(7Z,10Z,13Z,16Z)); TG(20:2n6/24:0/22:5(4Z,7Z,10Z,13Z,16Z)); TG(20:2n6/24:0/18:3(9Z,12Z,15Z)); TG(20:2n6/24:0/18:4(6Z,9Z,12Z,15Z)); TG(20:2n6/24:0/20:4(8Z,11Z,14Z,17Z)); TG(20:2n6/24:0/20:5(5Z,8Z,11Z,14Z,17Z)); TG(20:2n6/24:0/22:5(7Z,10Z,13Z,16Z,19Z)); TG(20:2n6/24:0/22:6(4Z,7Z,10Z,13Z,16Z,19Z)); TG(20:2n6/24:0/O-18:0); TG(20:2n6/14:1(9Z)/20:2n6); TG(20:2n6/14:1(9Z)/20:3n6); TG(20:2n6/14:1(9Z)/20:4(5Z,8Z,11Z,14Z)); TG(20:2n6/14:1(9Z)/22:2(13Z,16Z)); TG(20:2n6/14:1(9Z)/22:4(7Z,10Z,13Z,16Z)); TG(20:2n6/14:1(9Z)/22:5(4Z,7Z,10Z,13Z,16Z)); TG(20:2n6/14:1(9Z)/18:3(9Z,12Z,15Z)); TG(20:2n6/14:1(9Z)/18:4(6Z,9Z,12Z,15Z)); TG(20:2n6/14:1(9Z)/20:4(8Z,11Z,14Z,17Z)); TG(20:2n6/14:1(9Z)/20:5(5Z,8Z,11Z,14Z,17Z)); TG(20:2n6/14:1(9Z)/22:5(7Z,10Z,13Z,16Z,19Z)); TG(20:2n6/14:1(9Z)/22:6(4Z,7Z,10Z,13Z,16Z,19Z)); TG(20:2n6/14:1(9Z)/O-18:0); TG(20:2n6/16:1(9Z)/20:2n6); TG(20:2n6/16:1(9Z)/20:3n6); TG(20:2n6/16:1(9Z)/20:4(5Z,8Z,11Z,14Z)); TG(20:2n6/16:1(9Z)/22:2(13Z,16Z)); TG(20:2n6/16:1(9Z)/22:4(7Z,10Z,13Z,16Z)); TG(20:2n6/16:1(9Z)/22:5(4Z,7Z,10Z,13Z,16Z)); TG(20:2n6/16:1(9Z)/18:3(9Z,12Z,15Z)); TG(20:2n6/16:1(9Z)/18:4(6Z,9Z,12Z,15Z)); TG(20:2n6/16:1(9Z)/20:4(8Z,11Z,14Z,17Z)); TG(20:2n6/16:1(9Z)/20:5(5Z,8Z,11Z,14Z,17Z)); TG(20:2n6/16:1(9Z)/22:5(7Z,10Z,13Z,16Z,19Z)); TG(20:2n6/16:1(9Z)/22:6(4Z,7Z,10Z,13Z,16Z,19Z)); TG(20:2n6/16:1(9Z)/O-18:0); TG(20:2n6/18:1(11Z)/20:2n6); TG(20:2n6/18:1(11Z)/20:3n6); TG(20:2n6/18:1(11Z)/20:4(5Z,8Z,11Z,14Z)); TG(20:2n6/18:1(11Z)/22:2(13Z,16Z)); TG(20:2n6/18:1(11Z)/22:4(7Z,10Z,13Z,16Z)); TG(20:2n6/18:1(11Z)/22:5(4Z,7Z,10Z,13Z,16Z)); TG(20:2n6/18:1(11Z)/18:3(9Z,12Z,15Z)); TG(20:2n6/18:1(11Z)/18:4(6Z,9Z,12Z,15Z)); TG(20:2n6/18:1(11Z)/20:4(8Z,11Z,14Z,17Z)); TG(20:2n6/18:1(11Z)/20:5(5Z,8Z,11Z,14Z,17Z)); TG(20:2n6/18:1(11Z)/22:5(7Z,10Z,13Z,16Z,19Z)); TG(20:2n6/18:1(11Z)/22:6(4Z,7Z,10Z,13Z,16Z,19Z)); TG(20:2n6/18:1(11Z)/O-18:0); TG(20:2n6/18:1(9Z)/20:2n6); TG(20:2n6/18:1(9Z)/20:3n6); TG(20:2n6/18:1(9Z)/20:4(5Z,8Z,11Z,14Z)); TG(20:2n6/18:1(9Z)/22:2(13Z,16Z)); TG(20:2n6/18:1(9Z)/22:4(7Z,10Z,13Z,16Z)); TG(20:2n6/18:1(9Z)/22:5(4Z,7Z,10Z,13Z,16Z)); TG(20:2n6/18:1(9Z)/18:3(9Z,12Z,15Z)); TG(20:2n6/18:1(9Z)/18:4(6Z,9Z,12Z,15Z)); TG(20:2n6/18:1(9Z)/20:4(8Z,11Z,14Z,17Z)); TG(20:2n6/18:1(9Z)/20:5(5Z,8Z,11Z,14Z,17Z)); TG(20:2n6/18:1(9Z)/22:5(7Z,10Z,13Z,16Z,19Z)); TG(20:2n6/18:1(9Z)/22:6(4Z,7Z,10Z,13Z,16Z,19Z)); TG(20:2n6/18:1(9Z)/O-18:0); TG(20:2n6/20:1(11Z)/20:2n6); TG(20:2n6/20:1(11Z)/20:3n6); TG(20:2n6/20:1(11Z)/20:4(5Z,8Z,11Z,14Z)); TG(20:2n6/20:1(11Z)/22:2(13Z,16Z)); TG(20:2n6/20:1(11Z)/22:4(7Z,10Z,13Z,16Z)); TG(20:2n6/20:1(11Z)/22:5(4Z,7Z,10Z,13Z,16Z)); TG(20:2n6/20:1(11Z)/18:3(9Z,12Z,15Z)); TG(20:2n6/20:1(11Z)/18:4(6Z,9Z,12Z,15Z)); TG(20:2n6/20:1(11Z)/20:4(8Z,11Z,14Z,17Z)); TG(20:2n6/20:1(11Z)/20:5(5Z,8Z,11Z,14Z,17Z)); TG(20:2n6/20:1(11Z)/22:5(7Z,10Z,13Z,16Z,19Z)); TG(20:2n6/20:1(11Z)/22:6(4Z,7Z,10Z,13Z,16Z,19Z)); TG(20:2n6/20:1(11Z)/O-18:0); TG(20:2n6/20:3(5Z,8Z,11Z)/20:2n6); TG(20:2n6/20:3(5Z,8Z,11Z)/20:3n6); TG(20:2n6/20:3(5Z,8Z,11Z)/20:4(5Z,8Z,11Z,14Z)); TG(20:2n6/20:3(5Z,8Z,11Z)/22:2(13Z,16Z)); TG(20:2n6/20:3(5Z,8Z,11Z)/22:4(7Z,10Z,13Z,16Z)); TG(20:2n6/20:3(5Z,8Z,11Z)/22:5(4Z,7Z,10Z,13Z,16Z)); TG(20:2n6/20:3(5Z,8Z,11Z)/18:3(9Z,12Z,15Z)); TG(20:2n6/20:3(5Z,8Z,11Z)/18:4(6Z,9Z,12Z,15Z)); TG(20:2n6/20:3(5Z,8Z,11Z)/20:4(8Z,11Z,14Z,17Z)); TG(20:2n6/20:3(5Z,8Z,11Z)/20:5(5Z,8Z,11Z,14Z,17Z)); TG(20:2n6/20:3(5Z,8Z,11Z)/22:5(7Z,10Z,13Z,16Z,19Z)); TG(20:2n6/20:3(5Z,8Z,11Z)/22:6(4Z,7Z,10Z,13Z,16Z,19Z)); TG(20:2n6/20:3(5Z,8Z,11Z)/O-18:0); TG(20:2n6/22:1(13Z)/20:2n6); TG(20:2n6/22:1(13Z)/20:3n6); TG(20:2n6/22:1(13Z)/20:4(5Z,8Z,11Z,14Z)); TG(20:2n6/22:1(13Z)/22:2(13Z,16Z)); TG(20:2n6/22:1(13Z)/22:4(7Z,10Z,13Z,16Z)); TG(20:2n6/22:1(13Z)/22:5(4Z,7Z,10Z,13Z,16Z)); TG(20:2n6/22:1(13Z)/18:3(9Z,12Z,15Z)); TG(20:2n6/22:1(13Z)/18:4(6Z,9Z,12Z,15Z)); TG(20:2n6/22:1(13Z)/20:4(8Z,11Z,14Z,17Z)); TG(20:2n6/22:1(13Z)/20:5(5Z,8Z,11Z,14Z,17Z)); TG(20:2n6/22:1(13Z)/22:5(7Z,10Z,13Z,16Z,19Z)); TG(20:2n6/22:1(13Z)/22:6(4Z,7Z,10Z,13Z,16Z,19Z)); TG(20:2n6/22:1(13Z)/O-18:0); TG(20:2n6/24:1(15Z)/20:2n6); TG(20:2n6/24:1(15Z)/20:3n6); TG(20:2n6/24:1(15Z)/20:4(5Z,8Z,11Z,14Z)); TG(20:2n6/24:1(15Z)/22:2(13Z,16Z)); TG(20:2n6/24:1(15Z)/22:4(7Z,10Z,13Z,16Z)); TG(20:2n6/24:1(15Z)/22:5(4Z,7Z,10Z,13Z,16Z)); TG(20:2n6/24:1(15Z)/18:3(9Z,12Z,15Z)); TG(20:2n6/24:1(15Z)/18:4(6Z,9Z,12Z,15Z)); TG(20:2n6/24:1(15Z)/20:4(8Z,11Z,14Z,17Z)); TG(20:2n6/24:1(15Z)/20:5(5Z,8Z,11Z,14Z,17Z)); TG(20:2n6/24:1(15Z)/22:5(7Z,10Z,13Z,16Z,19Z)); TG(20:2n6/24:1(15Z)/22:6(4Z,7Z,10Z,13Z,16Z,19Z)); TG(20:2n6/24:1(15Z)/O-18:0); TG(20:2n6/18:2(9Z,12Z)/20:2n6); TG(20:2n6/18:2(9Z,12Z)/20:3n6); TG(20:2n6/18:2(9Z,12Z)/20:4(5Z,8Z,11Z,14Z)); TG(20:2n6/18:2(9Z,12Z)/22:2(13Z,16Z)); TG(20:2n6/18:2(9Z,12Z)/22:4(7Z,10Z,13Z,16Z)); TG(20:2n6/18:2(9Z,12Z)/22:5(4Z,7Z,10Z,13Z,16Z)); TG(20:2n6/18:2(9Z,12Z)/18:3(9Z,12Z,15Z)); TG(20:2n6/18:2(9Z,12Z)/18:4(6Z,9Z,12Z,15Z)); TG(20:2n6/18:2(9Z,12Z)/20:4(8Z,11Z,14Z,17Z)); TG(20:2n6/18:2(9Z,12Z)/20:5(5Z,8Z,11Z,14Z,17Z)); TG(20:2n6/18:2(9Z,12Z)/22:5(7Z,10Z,13Z,16Z,19Z)); TG(20:2n6/18:2(9Z,12Z)/22:6(4Z,7Z,10Z,13Z,16Z,19Z)); TG(20:2n6/18:2(9Z,12Z)/O-18:0); TG(20:2n6/18:3(6Z,9Z,12Z)/20:2n6); TG(20:2n6/18:3(6Z,9Z,12Z)/20:3n6); TG(20:2n6/18:3(6Z,9Z,12Z)/20:4(5Z,8Z,11Z,14Z)); TG(20:2n6/18:3(6Z,9Z,12Z)/22:2(13Z,16Z)); TG(20:2n6/18:3(6Z,9Z,12Z)/22:4(7Z,10Z,13Z,16Z)); TG(20:2n6/18:3(6Z,9Z,12Z)/22:5(4Z,7Z,10Z,13Z,16Z)); TG(20:2n6/18:3(6Z,9Z,12Z)/18:3(9Z,12Z,15Z)); TG(20:2n6/18:3(6Z,9Z,12Z)/18:4(6Z,9Z,12Z,15Z)); TG(20:2n6/18:3(6Z,9Z,12Z)/20:4(8Z,11Z,14Z,17Z)); TG(20:2n6/18:3(6Z,9Z,12Z)/20:5(5Z,8Z,11Z,14Z,17Z)); TG(20:2n6/18:3(6Z,9Z,12Z)/22:5(7Z,10Z,13Z,16Z,19Z)); TG(20:2n6/18:3(6Z,9Z,12Z)/22:6(4Z,7Z,10Z,13Z,16Z,19Z)); TG(20:2n6/18:3(6Z,9Z,12Z)/O-18:0); TG(20:2n6/20:2n6/20:2n6); TG(20:2n6/20:2n6/20:3n6); TG(20:2n6/20:2n6/20:4(5Z,8Z,11Z,14Z)); TG(20:2n6/20:2n6/22:2(13Z,16Z)); TG(20:2n6/20:2n6/22:4(7Z,10Z,13Z,16Z)); TG(20:2n6/20:2n6/22:5(4Z,7Z,10Z,13Z,16Z)); TG(20:2n6/20:2n6/18:3(9Z,12Z,15Z)); TG(20:2n6/20:2n6/18:4(6Z,9Z,12Z,15Z)); TG(20:2n6/20:2n6/20:4(8Z,11Z,14Z,17Z)); TG(20:2n6/20:2n6/20:5(5Z,8Z,11Z,14Z,17Z)); TG(20:2n6/20:2n6/22:5(7Z,10Z,13Z,16Z,19Z)); TG(20:2n6/20:2n6/22:6(4Z,7Z,10Z,13Z,16Z,19Z)); TG(20:2n6/20:2n6/O-18:0); TG(20:2n6/20:3n6/20:2n6); TG(20:2n6/20:3n6/20:3n6); TG(20:2n6/20:3n6/20:4(5Z,8Z,11Z,14Z)); TG(20:2n6/20:3n6/22:2(13Z,16Z)); TG(20:2n6/20:3n6/22:4(7Z,10Z,13Z,16Z)); TG(20:2n6/20:3n6/22:5(4Z,7Z,10Z,13Z,16Z)); TG(20:2n6/20:3n6/18:3(9Z,12Z,15Z)); TG(20:2n6/20:3n6/18:4(6Z,9Z,12Z,15Z)); TG(20:2n6/20:3n6/20:4(8Z,11Z,14Z,17Z)); TG(20:2n6/20:3n6/20:5(5Z,8Z,11Z,14Z,17Z)); TG(20:2n6/20:3n6/22:5(7Z,10Z,13Z,16Z,19Z)); TG(20:2n6/20:3n6/22:6(4Z,7Z,10Z,13Z,16Z,19Z)); TG(20:2n6/20:3n6/O-18:0); TG(20:2n6/20:4(5Z,8Z,11Z,14Z)/20:2n6); TG(20:2n6/20:4(5Z,8Z,11Z,14Z)/20:3n6); TG(20:2n6/20:4(5Z,8Z,11Z,14Z)/20:4(5Z,8Z,11Z,14Z)); TG(20:2n6/20:4(5Z,8Z,11Z,14Z)/22:2(13Z,16Z)); TG(20:2n6/20:4(5Z,8Z,11Z,14Z)/22:4(7Z,10Z,13Z,16Z)); TG(20:2n6/20:4(5Z,8Z,11Z,14Z)/22:5(4Z,7Z,10Z,13Z,16Z)); TG(20:2n6/20:4(5Z,8Z,11Z,14Z)/18:3(9Z,12Z,15Z)); TG(20:2n6/20:4(5Z,8Z,11Z,14Z)/18:4(6Z,9Z,12Z,15Z)); TG(20:2n6/20:4(5Z,8Z,11Z,14Z)/20:4(8Z,11Z,14Z,17Z)); TG(20:2n6/20:4(5Z,8Z,11Z,14Z)/20:5(5Z,8Z,11Z,14Z,17Z)); TG(20:2n6/20:4(5Z,8Z,11Z,14Z)/22:5(7Z,10Z,13Z,16Z,19Z)); TG(20:2n6/20:4(5Z,8Z,11Z,14Z)/22:6(4Z,7Z,10Z,13Z,16Z,19Z)); TG(20:2n6/20:4(5Z,8Z,11Z,14Z)/O-18:0); TG(20:2n6/22:2(13Z,16Z)/20:2n6); TG(20:2n6/22:2(13Z,16Z)/20:3n6); TG(20:2n6/22:2(13Z,16Z)/20:4(5Z,8Z,11Z,14Z)); TG(20:2n6/22:2(13Z,16Z)/22:2(13Z,16Z)); TG(20:2n6/22:2(13Z,16Z)/22:4(7Z,10Z,13Z,16Z)); TG(20:2n6/22:2(13Z,16Z)/22:5(4Z,7Z,10Z,13Z,16Z)); TG(20:2n6/22:2(13Z,16Z)/18:3(9Z,12Z,15Z)); TG(20:2n6/22:2(13Z,16Z)/18:4(6Z,9Z,12Z,15Z)); TG(20:2n6/22:2(13Z,16Z)/20:4(8Z,11Z,14Z,17Z)); TG(20:2n6/22:2(13Z,16Z)/20:5(5Z,8Z,11Z,14Z,17Z)); TG(20:2n6/22:2(13Z,16Z)/22:5(7Z,10Z,13Z,16Z,19Z)); TG(20:2n6/22:2(13Z,16Z)/22:6(4Z,7Z,10Z,13Z,16Z,19Z)); TG(20:2n6/22:2(13Z,16Z)/O-18:0); TG(20:2n6/22:4(7Z,10Z,13Z,16Z)/20:2n6); TG(20:2n6/22:4(7Z,10Z,13Z,16Z)/20:3n6); TG(20:2n6/22:4(7Z,10Z,13Z,16Z)/20:4(5Z,8Z,11Z,14Z)); TG(20:2n6/22:4(7Z,10Z,13Z,16Z)/22:2(13Z,16Z)); TG(20:2n6/22:4(7Z,10Z,13Z,16Z)/22:4(7Z,10Z,13Z,16Z)); TG(20:2n6/22:4(7Z,10Z,13Z,16Z)/22:5(4Z,7Z,10Z,13Z,16Z)); TG(20:2n6/22:4(7Z,10Z,13Z,16Z)/18:3(9Z,12Z,15Z)); TG(20:2n6/22:4(7Z,10Z,13Z,16Z)/18:4(6Z,9Z,12Z,15Z)); TG(20:2n6/22:4(7Z,10Z,13Z,16Z)/20:4(8Z,11Z,14Z,17Z)); TG(20:2n6/22:4(7Z,10Z,13Z,16Z)/20:5(5Z,8Z,11Z,14Z,17Z)); TG(20:2n6/22:4(7Z,10Z,13Z,16Z)/22:5(7Z,10Z,13Z,16Z,19Z)); TG(20:2n6/22:4(7Z,10Z,13Z,16Z)/22:6(4Z,7Z,10Z,13Z,16Z,19Z)); TG(20:2n6/22:4(7Z,10Z,13Z,16Z)/O-18:0); TG(20:2n6/22:5(4Z,7Z,10Z,13Z,16Z)/20:2n6); TG(20:2n6/22:5(4Z,7Z,10Z,13Z,16Z)/20:3n6); TG(20:2n6/22:5(4Z,7Z,10Z,13Z,16Z)/20:4(5Z,8Z,11Z,14Z)); TG(20:2n6/22:5(4Z,7Z,10Z,13Z,16Z)/22:2(13Z,16Z)); TG(20:2n6/22:5(4Z,7Z,10Z,13Z,16Z)/22:4(7Z,10Z,13Z,16Z)); TG(20:2n6/22:5(4Z,7Z,10Z,13Z,16Z)/22:5(4Z,7Z,10Z,13Z,16Z)); TG(20:2n6/22:5(4Z,7Z,10Z,13Z,16Z)/18:3(9Z,12Z,15Z)); TG(20:2n6/22:5(4Z,7Z,10Z,13Z,16Z)/18:4(6Z,9Z,12Z,15Z)); TG(20:2n6/22:5(4Z,7Z,10Z,13Z,16Z)/20:4(8Z,11Z,14Z,17Z)); TG(20:2n6/22:5(4Z,7Z,10Z,13Z,16Z)/20:5(5Z,8Z,11Z,14Z,17Z)); TG(20:2n6/22:5(4Z,7Z,10Z,13Z,16Z)/22:5(7Z,10Z,13Z,16Z,19Z)); TG(20:2n6/22:5(4Z,7Z,10Z,13Z,16Z)/22:6(4Z,7Z,10Z,13Z,16Z,19Z)); TG(20:2n6/22:5(4Z,7Z,10Z,13Z,16Z)/O-18:0); TG(20:2n6/18:3(9Z,12Z,15Z)/20:2n6); TG(20:2n6/18:3(9Z,12Z,15Z)/20:3n6); TG(20:2n6/18:3(9Z,12Z,15Z)/20:4(5Z,8Z,11Z,14Z)); TG(20:2n6/18:3(9Z,12Z,15Z)/22:2(13Z,16Z)); TG(20:2n6/18:3(9Z,12Z,15Z)/22:4(7Z,10Z,13Z,16Z)); TG(20:2n6/18:3(9Z,12Z,15Z)/22:5(4Z,7Z,10Z,13Z,16Z)); TG(20:2n6/18:3(9Z,12Z,15Z)/18:3(9Z,12Z,15Z)); TG(20:2n6/18:3(9Z,12Z,15Z)/18:4(6Z,9Z,12Z,15Z)); TG(20:2n6/18:3(9Z,12Z,15Z)/20:4(8Z,11Z,14Z,17Z)); TG(20:2n6/18:3(9Z,12Z,15Z)/20:5(5Z,8Z,11Z,14Z,17Z)); TG(20:2n6/18:3(9Z,12Z,15Z)/22:5(7Z,10Z,13Z,16Z,19Z)); TG(20:2n6/18:3(9Z,12Z,15Z)/22:6(4Z,7Z,10Z,13Z,16Z,19Z)); TG(20:2n6/18:3(9Z,12Z,15Z)/O-18:0); TG(20:2n6/18:4(6Z,9Z,12Z,15Z)/20:2n6); TG(20:2n6/18:4(6Z,9Z,12Z,15Z)/20:3n6); TG(20:2n6/18:4(6Z,9Z,12Z,15Z)/20:4(5Z,8Z,11Z,14Z)); TG(20:2n6/18:4(6Z,9Z,12Z,15Z)/22:2(13Z,16Z)); TG(20:2n6/18:4(6Z,9Z,12Z,15Z)/22:4(7Z,10Z,13Z,16Z)); TG(20:2n6/18:4(6Z,9Z,12Z,15Z)/22:5(4Z,7Z,10Z,13Z,16Z)); TG(20:2n6/18:4(6Z,9Z,12Z,15Z)/18:3(9Z,12Z,15Z)); TG(20:2n6/18:4(6Z,9Z,12Z,15Z)/18:4(6Z,9Z,12Z,15Z)); TG(20:2n6/18:4(6Z,9Z,12Z,15Z)/20:4(8Z,11Z,14Z,17Z)); TG(20:2n6/18:4(6Z,9Z,12Z,15Z)/20:5(5Z,8Z,11Z,14Z,17Z)); TG(20:2n6/18:4(6Z,9Z,12Z,15Z)/22:5(7Z,10Z,13Z,16Z,19Z)); TG(20:2n6/18:4(6Z,9Z,12Z,15Z)/22:6(4Z,7Z,10Z,13Z,16Z,19Z)); TG(20:2n6/18:4(6Z,9Z,12Z,15Z)/O-18:0); TG(20:2n6/20:4(8Z,11Z,14Z,17Z)/20:2n6); TG(20:2n6/20:4(8Z,11Z,14Z,17Z)/20:3n6); TG(20:2n6/20:4(8Z,11Z,14Z,17Z)/20:4(5Z,8Z,11Z,14Z)); TG(20:2n6/20:4(8Z,11Z,14Z,17Z)/22:2(13Z,16Z)); TG(20:2n6/20:4(8Z,11Z,14Z,17Z)/22:4(7Z,10Z,13Z,16Z)); TG(20:2n6/20:4(8Z,11Z,14Z,17Z)/22:5(4Z,7Z,10Z,13Z,16Z)); TG(20:2n6/20:4(8Z,11Z,14Z,17Z)/18:3(9Z,12Z,15Z)); TG(20:2n6/20:4(8Z,11Z,14Z,17Z)/18:4(6Z,9Z,12Z,15Z)); TG(20:2n6/20:4(8Z,11Z,14Z,17Z)/20:4(8Z,11Z,14Z,17Z)); TG(20:2n6/20:4(8Z,11Z,14Z,17Z)/20:5(5Z,8Z,11Z,14Z,17Z)); TG(20:2n6/20:4(8Z,11Z,14Z,17Z)/22:5(7Z,10Z,13Z,16Z,19Z)); TG(20:2n6/20:4(8Z,11Z,14Z,17Z)/22:6(4Z,7Z,10Z,13Z,16Z,19Z)); TG(20:2n6/20:4(8Z,11Z,14Z,17Z)/O-18:0); TG(20:2n6/20:5(5Z,8Z,11Z,14Z,17Z)/20:2n6); TG(20:2n6/20:5(5Z,8Z,11Z,14Z,17Z)/20:3n6); TG(20:2n6/20:5(5Z,8Z,11Z,14Z,17Z)/20:4(5Z,8Z,11Z,14Z)); TG(20:2n6/20:5(5Z,8Z,11Z,14Z,17Z)/22:2(13Z,16Z)); TG(20:2n6/20:5(5Z,8Z,11Z,14Z,17Z)/22:4(7Z,10Z,13Z,16Z)); TG(20:2n6/20:5(5Z,8Z,11Z,14Z,17Z)/22:5(4Z,7Z,10Z,13Z,16Z)); TG(20:2n6/20:5(5Z,8Z,11Z,14Z,17Z)/18:3(9Z,12Z,15Z)); TG(20:2n6/20:5(5Z,8Z,11Z,14Z,17Z)/18:4(6Z,9Z,12Z,15Z)); TG(20:2n6/20:5(5Z,8Z,11Z,14Z,17Z)/20:4(8Z,11Z,14Z,17Z)); TG(20:2n6/20:5(5Z,8Z,11Z,14Z,17Z)/20:5(5Z,8Z,11Z,14Z,17Z)); TG(20:2n6/20:5(5Z,8Z,11Z,14Z,17Z)/22:5(7Z,10Z,13Z,16Z,19Z)); TG(20:2n6/20:5(5Z,8Z,11Z,14Z,17Z)/22:6(4Z,7Z,10Z,13Z,16Z,19Z)); TG(20:2n6/20:5(5Z,8Z,11Z,14Z,17Z)/O-18:0); TG(20:2n6/22:5(7Z,10Z,13Z,16Z,19Z)/20:2n6); TG(20:2n6/22:5(7Z,10Z,13Z,16Z,19Z)/20:3n6); TG(20:2n6/22:5(7Z,10Z,13Z,16Z,19Z)/20:4(5Z,8Z,11Z,14Z)); TG(20:2n6/22:5(7Z,10Z,13Z,16Z,19Z)/22:2(13Z,16Z)); TG(20:2n6/22:5(7Z,10Z,13Z,16Z,19Z)/22:4(7Z,10Z,13Z,16Z)); TG(20:2n6/22:5(7Z,10Z,13Z,16Z,19Z)/22:5(4Z,7Z,10Z,13Z,16Z)); TG(20:2n6/22:5(7Z,10Z,13Z,16Z,19Z)/18:3(9Z,12Z,15Z)); TG(20:2n6/22:5(7Z,10Z,13Z,16Z,19Z)/18:4(6Z,9Z,12Z,15Z)); TG(20:2n6/22:5(7Z,10Z,13Z,16Z,19Z)/20:4(8Z,11Z,14Z,17Z)); TG(20:2n6/22:5(7Z,10Z,13Z,16Z,19Z)/20:5(5Z,8Z,11Z,14Z,17Z)); TG(20:2n6/22:5(7Z,10Z,13Z,16Z,19Z)/22:5(7Z,10Z,13Z,16Z,19Z)); TG(20:2n6/22:5(7Z,10Z,13Z,16Z,19Z)/22:6(4Z,7Z,10Z,13Z,16Z,19Z)); TG(20:2n6/22:5(7Z,10Z,13Z,16Z,19Z)/O-18:0); TG(20:2n6/22:6(4Z,7Z,10Z,13Z,16Z,19Z)/20:2n6); TG(20:2n6/22:6(4Z,7Z,10Z,13Z,16Z,19Z)/20:3n6); TG(20:2n6/22:6(4Z,7Z,10Z,13Z,16Z,19Z)/20:4(5Z,8Z,11Z,14Z)); TG(20:2n6/22:6(4Z,7Z,10Z,13Z,16Z,19Z)/22:2(13Z,16Z)); TG(20:2n6/22:6(4Z,7Z,10Z,13Z,16Z,19Z)/22:4(7Z,10Z,13Z,16Z)); TG(20:2n6/22:6(4Z,7Z,10Z,13Z,16Z,19Z)/22:5(4Z,7Z,10Z,13Z,16Z)); TG(20:2n6/22:6(4Z,7Z,10Z,13Z,16Z,19Z)/18:3(9Z,12Z,15Z)); TG(20:2n6/22:6(4Z,7Z,10Z,13Z,16Z,19Z)/18:4(6Z,9Z,12Z,15Z)); TG(20:2n6/22:6(4Z,7Z,10Z,13Z,16Z,19Z)/20:4(8Z,11Z,14Z,17Z)); TG(20:2n6/22:6(4Z,7Z,10Z,13Z,16Z,19Z)/20:5(5Z,8Z,11Z,14Z,17Z)); TG(20:2n6/22:6(4Z,7Z,10Z,13Z,16Z,19Z)/22:5(7Z,10Z,13Z,16Z,19Z)); TG(20:2n6/22:6(4Z,7Z,10Z,13Z,16Z,19Z)/22:6(4Z,7Z,10Z,13Z,16Z,19Z)); TG(20:2n6/22:6(4Z,7Z,10Z,13Z,16Z,19Z)/O-18:0); TG(20:2n6/O-18:0/20:2n6); TG(20:2n6/O-18:0/20:3n6); TG(20:2n6/O-18:0/20:4(5Z,8Z,11Z,14Z)); TG(20:2n6/O-18:0/22:2(13Z,16Z)); TG(20:2n6/O-18:0/22:4(7Z,10Z,13Z,16Z)); TG(20:2n6/O-18:0/22:5(4Z,7Z,10Z,13Z,16Z)); TG(20:2n6/O-18:0/18:3(9Z,12Z,15Z)); TG(20:2n6/O-18:0/18:4(6Z,9Z,12Z,15Z)); TG(20:2n6/O-18:0/20:4(8Z,11Z,14Z,17Z)); TG(20:2n6/O-18:0/20:5(5Z,8Z,11Z,14Z,17Z)); TG(20:2n6/O-18:0/22:5(7Z,10Z,13Z,16Z,19Z)); TG(20:2n6/O-18:0/22:6(4Z,7Z,10Z,13Z,16Z,19Z)); TG(20:3n6/14:0/20:3n6); TG(20:3n6/14:0/20:4(5Z,8Z,11Z,14Z)); TG(20:3n6/14:0/22:2(13Z,16Z)); TG(20:3n6/14:0/22:4(7Z,10Z,13Z,16Z)); TG(20:3n6/14:0/22:5(4Z,7Z,10Z,13Z,16Z)); TG(20:3n6/14:0/18:3(9Z,12Z,15Z)); TG(20:3n6/14:0/18:4(6Z,9Z,12Z,15Z)); TG(20:3n6/14:0/20:4(8Z,11Z,14Z,17Z)); TG(20:3n6/14:0/20:5(5Z,8Z,11Z,14Z,17Z)); TG(20:3n6/14:0/22:5(7Z,10Z,13Z,16Z,19Z)); TG(20:3n6/14:0/22:6(4Z,7Z,10Z,13Z,16Z,19Z)); TG(20:3n6/14:0/O-18:0); TG(20:3n6/15:0/20:3n6); TG(20:3n6/15:0/20:4(5Z,8Z,11Z,14Z)); TG(20:3n6/15:0/22:2(13Z,16Z)); TG(20:3n6/15:0/22:4(7Z,10Z,13Z,16Z)); TG(20:3n6/15:0/22:5(4Z,7Z,10Z,13Z,16Z)); TG(20:3n6/15:0/18:3(9Z,12Z,15Z)); TG(20:3n6/15:0/18:4(6Z,9Z,12Z,15Z)); TG(20:3n6/15:0/20:4(8Z,11Z,14Z,17Z)); TG(20:3n6/15:0/20:5(5Z,8Z,11Z,14Z,17Z)); TG(20:3n6/15:0/22:5(7Z,10Z,13Z,16Z,19Z)); TG(20:3n6/15:0/22:6(4Z,7Z,10Z,13Z,16Z,19Z)); TG(20:3n6/15:0/O-18:0); TG(20:3n6/16:0/20:3n6); TG(20:3n6/16:0/20:4(5Z,8Z,11Z,14Z)); TG(20:3n6/16:0/22:2(13Z,16Z)); TG(20:3n6/16:0/22:4(7Z,10Z,13Z,16Z)); TG(20:3n6/16:0/22:5(4Z,7Z,10Z,13Z,16Z)); TG(20:3n6/16:0/18:3(9Z,12Z,15Z)); TG(20:3n6/16:0/18:4(6Z,9Z,12Z,15Z)); TG(20:3n6/16:0/20:4(8Z,11Z,14Z,17Z)); TG(20:3n6/16:0/20:5(5Z,8Z,11Z,14Z,17Z)); TG(20:3n6/16:0/22:5(7Z,10Z,13Z,16Z,19Z)); TG(20:3n6/16:0/22:6(4Z,7Z,10Z,13Z,16Z,19Z)); TG(20:3n6/16:0/O-18:0); TG(20:3n6/18:0/20:3n6); TG(20:3n6/18:0/20:4(5Z,8Z,11Z,14Z)); TG(20:3n6/18:0/22:2(13Z,16Z)); TG(20:3n6/18:0/22:4(7Z,10Z,13Z,16Z)); TG(20:3n6/18:0/22:5(4Z,7Z,10Z,13Z,16Z)); TG(20:3n6/18:0/18:3(9Z,12Z,15Z)); TG(20:3n6/18:0/18:4(6Z,9Z,12Z,15Z)); TG(20:3n6/18:0/20:4(8Z,11Z,14Z,17Z)); TG(20:3n6/18:0/20:5(5Z,8Z,11Z,14Z,17Z)); TG(20:3n6/18:0/22:5(7Z,10Z,13Z,16Z,19Z)); TG(20:3n6/18:0/22:6(4Z,7Z,10Z,13Z,16Z,19Z)); TG(20:3n6/18:0/O-18:0); TG(20:3n6/20:0/20:3n6); TG(20:3n6/20:0/20:4(5Z,8Z,11Z,14Z)); TG(20:3n6/20:0/22:2(13Z,16Z)); TG(20:3n6/20:0/22:4(7Z,10Z,13Z,16Z)); TG(20:3n6/20:0/22:5(4Z,7Z,10Z,13Z,16Z)); TG(20:3n6/20:0/18:3(9Z,12Z,15Z)); TG(20:3n6/20:0/18:4(6Z,9Z,12Z,15Z)); TG(20:3n6/20:0/20:4(8Z,11Z,14Z,17Z)); TG(20:3n6/20:0/20:5(5Z,8Z,11Z,14Z,17Z)); TG(20:3n6/20:0/22:5(7Z,10Z,13Z,16Z,19Z)); TG(20:3n6/20:0/22:6(4Z,7Z,10Z,13Z,16Z,19Z)); TG(20:3n6/20:0/O-18:0); TG(20:3n6/22:0/20:3n6); TG(20:3n6/22:0/20:4(5Z,8Z,11Z,14Z)); TG(20:3n6/22:0/22:2(13Z,16Z)); TG(20:3n6/22:0/22:4(7Z,10Z,13Z,16Z)); TG(20:3n6/22:0/22:5(4Z,7Z,10Z,13Z,16Z)); TG(20:3n6/22:0/18:3(9Z,12Z,15Z)); TG(20:3n6/22:0/18:4(6Z,9Z,12Z,15Z)); TG(20:3n6/22:0/20:4(8Z,11Z,14Z,17Z)); TG(20:3n6/22:0/20:5(5Z,8Z,11Z,14Z,17Z)); TG(20:3n6/22:0/22:5(7Z,10Z,13Z,16Z,19Z)); TG(20:3n6/22:0/22:6(4Z,7Z,10Z,13Z,16Z,19Z)); TG(20:3n6/22:0/O-18:0); TG(20:3n6/24:0/20:3n6); TG(20:3n6/24:0/20:4(5Z,8Z,11Z,14Z)); TG(20:3n6/24:0/22:2(13Z,16Z)); TG(20:3n6/24:0/22:4(7Z,10Z,13Z,16Z)); TG(20:3n6/24:0/22:5(4Z,7Z,10Z,13Z,16Z)); TG(20:3n6/24:0/18:3(9Z,12Z,15Z)); TG(20:3n6/24:0/18:4(6Z,9Z,12Z,15Z)); TG(20:3n6/24:0/20:4(8Z,11Z,14Z,17Z)); TG(20:3n6/24:0/20:5(5Z,8Z,11Z,14Z,17Z)); TG(20:3n6/24:0/22:5(7Z,10Z,13Z,16Z,19Z)); TG(20:3n6/24:0/22:6(4Z,7Z,10Z,13Z,16Z,19Z)); TG(20:3n6/24:0/O-18:0); TG(20:3n6/14:1(9Z)/20:3n6); TG(20:3n6/14:1(9Z)/20:4(5Z,8Z,11Z,14Z)); TG(20:3n6/14:1(9Z)/22:2(13Z,16Z)); TG(20:3n6/14:1(9Z)/22:4(7Z,10Z,13Z,16Z)); TG(20:3n6/14:1(9Z)/22:5(4Z,7Z,10Z,13Z,16Z)); TG(20:3n6/14:1(9Z)/18:3(9Z,12Z,15Z)); TG(20:3n6/14:1(9Z)/18:4(6Z,9Z,12Z,15Z)); TG(20:3n6/14:1(9Z)/20:4(8Z,11Z,14Z,17Z)); TG(20:3n6/14:1(9Z)/20:5(5Z,8Z,11Z,14Z,17Z)); TG(20:3n6/14:1(9Z)/22:5(7Z,10Z,13Z,16Z,19Z)); TG(20:3n6/14:1(9Z)/22:6(4Z,7Z,10Z,13Z,16Z,19Z)); TG(20:3n6/14:1(9Z)/O-18:0); TG(20:3n6/16:1(9Z)/20:3n6); TG(20:3n6/16:1(9Z)/20:4(5Z,8Z,11Z,14Z)); TG(20:3n6/16:1(9Z)/22:2(13Z,16Z)); TG(20:3n6/16:1(9Z)/22:4(7Z,10Z,13Z,16Z)); TG(20:3n6/16:1(9Z)/22:5(4Z,7Z,10Z,13Z,16Z)); TG(20:3n6/16:1(9Z)/18:3(9Z,12Z,15Z)); TG(20:3n6/16:1(9Z)/18:4(6Z,9Z,12Z,15Z)); TG(20:3n6/16:1(9Z)/20:4(8Z,11Z,14Z,17Z)); TG(20:3n6/16:1(9Z)/20:5(5Z,8Z,11Z,14Z,17Z)); TG(20:3n6/16:1(9Z)/22:5(7Z,10Z,13Z,16Z,19Z)); TG(20:3n6/16:1(9Z)/22:6(4Z,7Z,10Z,13Z,16Z,19Z)); TG(20:3n6/16:1(9Z)/O-18:0); TG(20:3n6/18:1(11Z)/20:3n6); TG(20:3n6/18:1(11Z)/20:4(5Z,8Z,11Z,14Z)); TG(20:3n6/18:1(11Z)/22:2(13Z,16Z)); TG(20:3n6/18:1(11Z)/22:4(7Z,10Z,13Z,16Z)); TG(20:3n6/18:1(11Z)/22:5(4Z,7Z,10Z,13Z,16Z)); TG(20:3n6/18:1(11Z)/18:3(9Z,12Z,15Z)); TG(20:3n6/18:1(11Z)/18:4(6Z,9Z,12Z,15Z)); TG(20:3n6/18:1(11Z)/20:4(8Z,11Z,14Z,17Z)); TG(20:3n6/18:1(11Z)/20:5(5Z,8Z,11Z,14Z,17Z)); TG(20:3n6/18:1(11Z)/22:5(7Z,10Z,13Z,16Z,19Z)); TG(20:3n6/18:1(11Z)/22:6(4Z,7Z,10Z,13Z,16Z,19Z)); TG(20:3n6/18:1(11Z)/O-18:0); TG(20:3n6/18:1(9Z)/20:3n6); TG(20:3n6/18:1(9Z)/20:4(5Z,8Z,11Z,14Z)); TG(20:3n6/18:1(9Z)/22:2(13Z,16Z)); TG(20:3n6/18:1(9Z)/22:4(7Z,10Z,13Z,16Z)); TG(20:3n6/18:1(9Z)/22:5(4Z,7Z,10Z,13Z,16Z)); TG(20:3n6/18:1(9Z)/18:3(9Z,12Z,15Z)); TG(20:3n6/18:1(9Z)/18:4(6Z,9Z,12Z,15Z)); TG(20:3n6/18:1(9Z)/20:4(8Z,11Z,14Z,17Z)); TG(20:3n6/18:1(9Z)/20:5(5Z,8Z,11Z,14Z,17Z)); TG(20:3n6/18:1(9Z)/22:5(7Z,10Z,13Z,16Z,19Z)); TG(20:3n6/18:1(9Z)/22:6(4Z,7Z,10Z,13Z,16Z,19Z)); TG(20:3n6/18:1(9Z)/O-18:0); TG(20:3n6/20:1(11Z)/20:3n6); TG(20:3n6/20:1(11Z)/20:4(5Z,8Z,11Z,14Z)); TG(20:3n6/20:1(11Z)/22:2(13Z,16Z)); TG(20:3n6/20:1(11Z)/22:4(7Z,10Z,13Z,16Z)); TG(20:3n6/20:1(11Z)/22:5(4Z,7Z,10Z,13Z,16Z)); TG(20:3n6/20:1(11Z)/18:3(9Z,12Z,15Z)); TG(20:3n6/20:1(11Z)/18:4(6Z,9Z,12Z,15Z)); TG(20:3n6/20:1(11Z)/20:4(8Z,11Z,14Z,17Z)); TG(20:3n6/20:1(11Z)/20:5(5Z,8Z,11Z,14Z,17Z)); TG(20:3n6/20:1(11Z)/22:5(7Z,10Z,13Z,16Z,19Z)); TG(20:3n6/20:1(11Z)/22:6(4Z,7Z,10Z,13Z,16Z,19Z)); TG(20:3n6/20:1(11Z)/O-18:0); TG(20:3n6/20:3(5Z,8Z,11Z)/20:3n6); TG(20:3n6/20:3(5Z,8Z,11Z)/20:4(5Z,8Z,11Z,14Z)); TG(20:3n6/20:3(5Z,8Z,11Z)/22:2(13Z,16Z)); TG(20:3n6/20:3(5Z,8Z,11Z)/22:4(7Z,10Z,13Z,16Z)); TG(20:3n6/20:3(5Z,8Z,11Z)/22:5(4Z,7Z,10Z,13Z,16Z)); TG(20:3n6/20:3(5Z,8Z,11Z)/18:3(9Z,12Z,15Z)); TG(20:3n6/20:3(5Z,8Z,11Z)/18:4(6Z,9Z,12Z,15Z)); TG(20:3n6/20:3(5Z,8Z,11Z)/20:4(8Z,11Z,14Z,17Z)); TG(20:3n6/20:3(5Z,8Z,11Z)/20:5(5Z,8Z,11Z,14Z,17Z)); TG(20:3n6/20:3(5Z,8Z,11Z)/22:5(7Z,10Z,13Z,16Z,19Z)); TG(20:3n6/20:3(5Z,8Z,11Z)/22:6(4Z,7Z,10Z,13Z,16Z,19Z)); TG(20:3n6/20:3(5Z,8Z,11Z)/O-18:0); TG(20:3n6/22:1(13Z)/20:3n6); TG(20:3n6/22:1(13Z)/20:4(5Z,8Z,11Z,14Z)); TG(20:3n6/22:1(13Z)/22:2(13Z,16Z)); TG(20:3n6/22:1(13Z)/22:4(7Z,10Z,13Z,16Z)); TG(20:3n6/22:1(13Z)/22:5(4Z,7Z,10Z,13Z,16Z)); TG(20:3n6/22:1(13Z)/18:3(9Z,12Z,15Z)); TG(20:3n6/22:1(13Z)/18:4(6Z,9Z,12Z,15Z)); TG(20:3n6/22:1(13Z)/20:4(8Z,11Z,14Z,17Z)); TG(20:3n6/22:1(13Z)/20:5(5Z,8Z,11Z,14Z,17Z)); TG(20:3n6/22:1(13Z)/22:5(7Z,10Z,13Z,16Z,19Z))